Alternate Carbon Metabolism in Escherichia coli str. K-12 substr. MG1655
Subsystem of m9-EX_glc__D_e:10.0-EX_met__L_e:8.33Context_Model (extrevaro/e-merlin), a genome-scale metabolic model of Escherichia coli str. K-12 substr. MG1655. It holds 22 reactions and 28 genes.
The model file names no subsystems; reactions are grouped by the subsystem or pathway that their identifiers have in BiGG, VMH, KEGG or MetaCyc, so a group may be only a fragment of its pathway.

1. Arabinose-5-phosphate isomerase, EC 5.3.1.13
   D-Ribulose 5-phosphate <=> D-Arabinose 5-phosphate  (cytosol)
   Genes: gutQ [b2708] or kdsD [b3197]

2. N-acetylmuramate 6-phosphate hydrolase, EC 4.2.1.126
   N-acetylmuramate 6-phosphate + H2O => N-Acetyl-D-glucosamine 6-phosphate + D-Lactate  (cytosol)
   Genes: murQ [b2428]

3. N-Acetylneuraminate lyase, EC 4.1.3.3
   N-Acetylneuraminate => N-Acetyl-D-mannosamine + Pyruvate  (cytosol)
   Genes: nanA [b3225]

4. 2-dehydro-3-deoxygluconokinase, EC 2.7.1.178, 2.7.1.45
   2-Dehydro-3-deoxy-D-gluconate + ATP C10H12N5O13P3 => 2-Dehydro-3-deoxy-D-gluconate 6-phosphate + ADP C10H12N5O10P2 + H+  (cytosol)
   Genes: kdgK [b3526]

5. Dihydroxyacetone phosphotransferase, EC 2.7.1.121
   Dihydroxyacetone + Phosphoenolpyruvate => Dihydroxyacetone phosphate + Pyruvate  (cytosol)
   Genes: dhaM [b1198] and dhaL [b1199] and dhaK [b1200] and ptsH [b2415] and ptsI [b2416]

6. Glycerol-3-phosphate dehydrogenase (NADP), EC 1.1.1.94
   Glycerol 3-phosphate + NADP+ <=> Dihydroxyacetone phosphate + H+ + NADPH  (cytosol)
   Genes: gpsA [b3608]

7. 2,3 dioxo-L-gulonate reductase, EC 1.1.1.130
   2,3-Dioxo-L-gulonate + H+ + NADH => 3-Dehydro-L-gulonate + NAD+  (cytosol)
   Genes: yiaK [b3575]

8. Formyl-CoA Transferase, EC 2.8.3.16
   Formyl-CoA(4-) + Oxalate <=> Formate + Oxalyl-CoA  (cytosol)
   Genes: frc [b2374]

9. Glycerol 2-phosphate phosphatase (periplasmic), EC 3.1.3.19
   Glycerol 2-phosphate + H2O => Glycerol + Phosphate  (periplasm)
   Genes: aphA [b4055]

10. Glucarate dehydratase, EC 4.2.1.40
   D-Glucarate => 5-Dehydro-4-deoxy-D-glucarate + H2O  (cytosol)
   Genes: gudD [b2787] or gudX [b2788]

11. Galactitol-1-phosphate dehydrogenase, EC 1.1.1.251, 1.1.1.
   Galactitol 1-phosphate + NAD+ <=> H+ + NADH + D-Tagatose 6-phosphate  (cytosol)
   Genes: gatD [b2091]

12. Glycerol kinase, EC 2.7.1.30
   ATP C10H12N5O13P3 + Glycerol => ADP C10H12N5O10P2 + Glycerol 3-phosphate + H+  (cytosol)
   Genes: glpK [b3926]

13. Gluconokinase, EC 2.7.1.12
   ATP C10H12N5O13P3 + D-Gluconate => 6-Phospho-D-gluconate + ADP C10H12N5O10P2 + H+  (cytosol)
   Genes: gntK [b3437] or idnK [b4268]

14. Hydroxypyruvate isomerase, EC 5.3.1.22
   Hydroxypyruvate <=> 2-Hydroxy-3-oxopropanoate  (cytosol)
   Genes: hyi [b0508]

15. Lactaldehyde dehydrogenase, EC 1.2.1.22
   H2O + NAD+ + L-Lactaldehyde => 2 H+ + NADH + L-Lactate  (cytosol)
   Genes: aldA [b1415]

16. Maltodextrin phosphorylase (maltoheptaose), EC 2.4.1.1
   Maltoheptaose + Phosphate <=> D-Glucose 1-phosphate + Maltohexaose  (cytosol)
   Genes: malP [b3417]

17. Maltodextrin phosphorylase (maltopentaose), EC 2.4.1.1
   Maltopentaose + Phosphate <=> D-Glucose 1-phosphate + Maltotetraose  (cytosol)
   Genes: malP [b3417]

18. Maltodextrin phosphorylase (maltohexaose), EC 2.4.1.1
   Maltohexaose + Phosphate <=> D-Glucose 1-phosphate + Maltopentaose  (cytosol)
   Genes: malP [b3417]

19. Phosphoglucomutase, EC 5.4.2.2, 5.4.2.5, 5.4.2.8
   D-Glucose 1-phosphate <=> D-Glucose 6-phosphate  (cytosol)
   Genes: pgm [b0688] or yqaB [b2690]

20. Phosphopentomutase, EC 5.4.2, 5.4.2.2, 5.4.2.7
   Alpha-D-Ribose 1-phosphate <=> Alpha-D-Ribose 5-phosphate  (cytosol)
   Genes: yhfW [b3380] or deoB [b4383]

21. Sorbitol-6-phosphate dehydrogenase, EC 1.1.1.140
   NAD+ + D-Sorbitol 6-phosphate <=> D-Fructose 6-phosphate + H+ + NADH  (cytosol)
   Genes: srlD [b2705]

22. Ribose 5-phosphate phosphatase
   H2O + Alpha-D-Ribose 5-phosphate => Phosphate + D-Ribose  (periplasm)
   Genes: aphA [b4055]